Metabolic pathways - Exiguobacterium sp. MH3 (part 2 of 6)
KEGG pathway exm01100
Organism: Exiguobacterium sp. MH3 (Prokaryotes > Bacteria > Bacilli > Exiguobacterium)
The steps and any description are KEGG's general ones. This genome's genes are matched to them by orthology.

PreQ1 biosynthesis, GTP => 7-Aminomethyl-7-deazaguanine (module M00988, complete in this genome)
3) 2,5-Diaminopyrimidine nucleoside triphosphate <=> 2,5-Diamino-6-(5'-triphosphoryl-3',4'-trihydroxy-2'-oxopentyl)-amino-4-oxopyrimidine (R05048, EC 3.5.4.16). Catalysed by GTP cyclohydrolase IB: U719_01185.
4) 2,5-Diamino-6-(5'-triphosphoryl-3',4'-trihydroxy-2'-oxopentyl)-amino-4-oxopyrimidine <=> 7,8-Dihydroneopterin 3'-triphosphate. 7,8-Dihydroneopterin 3'-triphosphate + H2O <=> 2,5-Diamino-6-(5'-triphosphoryl-3',4'-trihydroxy-2'-oxopentyl)-amino-4-oxopyrimidine (R04639, EC 3.5.4.16). Catalysed by GTP cyclohydrolase IB: U719_01185.
5) 7,8-Dihydroneopterin 3'-triphosphate <=> 6-Carboxy-5,6,7,8-tetrahydropterin. 7,8-Dihydroneopterin 3'-triphosphate + H2O <=> 6-Carboxy-5,6,7,8-tetrahydropterin + Acetaldehyde + Triphosphate (R09959, EC 4.1.2.50). Catalysed by 6-pyruvoyltetrahydropterin/6-carboxytetrahydropterin synthase: U719_15845.
6) 6-Carboxy-5,6,7,8-tetrahydropterin <=> 7-Carboxy-7-carbaguanine. 6-Carboxy-5,6,7,8-tetrahydropterin <=> 7-Carboxy-7-carbaguanine + Ammonia (R10002, EC 4.3.99.3). Catalysed by 7-carboxy-7-deazaguanine synthase: U719_15850.
7) 7-Carboxy-7-carbaguanine <=> 7-Cyano-7-carbaguanine. 2 ATP + Ammonia + 7-Carboxy-7-carbaguanine <=> 2 AMP + 2 Diphosphate + 7-Cyano-7-carbaguanine (R09978, EC 6.3.4.20). Catalysed by 7-cyano-7-deazaguanine synthase: U719_15840.
8) 7-Cyano-7-carbaguanine <=> 7-Aminomethyl-7-carbaguanine. 7-Aminomethyl-7-carbaguanine + 2 NADP+ <=> 7-Cyano-7-carbaguanine + 2 NADPH + 2 H+ (R07605, EC 1.7.1.13). Catalysed by 7-cyano-7-deazaguanine reductase: U719_15855.

Shikimate pathway, phosphoenolpyruvate + erythrose-4P => chorismate (module M00022, complete in this genome)
1) Phosphoenolpyruvate + D-Erythrose 4-phosphate <=> 2-Dehydro-3-deoxy-D-arabino-heptonate 7-phosphate. Phosphoenolpyruvate + D-Erythrose 4-phosphate + H2O <=> 2-Dehydro-3-deoxy-D-arabino-heptonate 7-phosphate + Orthophosphate (R01826, EC 2.5.1.54). Catalysed by 3-deoxy-7-phosphoheptulonate synthase / chorismate mutase: U719_12415.
2) 2-Dehydro-3-deoxy-D-arabino-heptonate 7-phosphate <=> 3-Dehydroquinate. 2-Dehydro-3-deoxy-D-arabino-heptonate 7-phosphate <=> 3-Dehydroquinate + Orthophosphate (R03083, EC 4.2.3.4). Catalysed by 3-dehydroquinate synthase: U719_10190.
3) 3-Dehydroquinate <=> 3-Dehydroshikimate. 3-Dehydroquinate <=> 3-Dehydroshikimate + H2O (R03084, EC 4.2.1.10). Catalysed by 3-dehydroquinate dehydratase II: U719_04700.
4) 3-Dehydroshikimate <=> Shikimate. Shikimate + NADP+ <=> 3-Dehydroshikimate + NADPH + H+ (R02413, EC 1.1.1.25). Catalysed by shikimate dehydrogenase: U719_04035.
5) Shikimate <=> Shikimate 3-phosphate. ATP + Shikimate <=> ADP + Shikimate 3-phosphate (R02412, EC 2.7.1.71). Catalysed by shikimate kinase: U719_04645.
6) Shikimate 3-phosphate <=> 5-O-(1-Carboxyvinyl)-3-phosphoshikimate. Phosphoenolpyruvate + Shikimate 3-phosphate <=> Orthophosphate + 5-O-(1-Carboxyvinyl)-3-phosphoshikimate (R03460, EC 2.5.1.19). Catalysed by 3-phosphoshikimate 1-carboxyvinyltransferase: U719_10185.
7) 5-O-(1-Carboxyvinyl)-3-phosphoshikimate <=> Chorismate. 5-O-(1-Carboxyvinyl)-3-phosphoshikimate <=> Chorismate + Orthophosphate (R01714, EC 4.2.3.5). Catalysed by chorismate synthase: U719_10195.

UDP-MurNAc biosynthesis, Fru-6P => UDP-MurNAc (module M00995, complete in this genome)
1) D-Fructose 6-phosphate <=> D-Glucosamine 6-phosphate. L-Glutamine + D-Fructose 6-phosphate <=> L-Glutamate + D-Glucosamine 6-phosphate (R00768, EC 2.6.1.16). Catalysed by glutamine---fructose-6-phosphate transaminase (isomerizing): U719_00760.
2) D-Glucosamine 6-phosphate <=> alpha-D-Glucosamine 1-phosphate. alpha-D-Glucosamine 1-phosphate <=> D-Glucosamine 6-phosphate (R02060, EC 5.4.2.10). Catalysed by phosphoglucosamine mutase: glmM (U719_00755).
3) alpha-D-Glucosamine 1-phosphate <=> N-Acetyl-alpha-D-glucosamine 1-phosphate. Acetyl-CoA + alpha-D-Glucosamine 1-phosphate <=> CoA + N-Acetyl-alpha-D-glucosamine 1-phosphate (R05332, EC 2.3.1.157). Catalysed by bifunctional UDP-N-acetylglucosamine pyrophosphorylase / glucosamine-1-phosphate N-acetyltransferase: glmU (U719_00120).
4) N-Acetyl-alpha-D-glucosamine 1-phosphate <=> UDP-N-acetyl-alpha-D-glucosamine. UTP + N-Acetyl-alpha-D-glucosamine 1-phosphate <=> Diphosphate + UDP-N-acetyl-alpha-D-glucosamine (R00416, EC 2.7.7.23). Catalysed by bifunctional UDP-N-acetylglucosamine pyrophosphorylase / glucosamine-1-phosphate N-acetyltransferase: glmU.
5) UDP-N-acetyl-alpha-D-glucosamine <=> UDP-N-acetyl-3-(1-carboxyvinyl)-D-glucosamine. Phosphoenolpyruvate + UDP-N-acetyl-alpha-D-glucosamine <=> UDP-N-acetyl-3-(1-carboxyvinyl)-D-glucosamine + Orthophosphate (R00660, EC 2.5.1.7). Catalysed by UDP-N-acetylglucosamine 1-carboxyvinyltransferase: U719_14590, U719_14890.
6) UDP-N-acetyl-3-(1-carboxyvinyl)-D-glucosamine <=> UDP-N-acetylmuramate. UDP-N-acetylmuramate + NAD+ <=> UDP-N-acetyl-3-(1-carboxyvinyl)-D-glucosamine + NADH + H+ (R03191, EC 1.3.1.98). Catalysed by UDP-N-acetylmuramate dehydrogenase: murB (U719_02890). Alternatively: UDP-N-acetylmuramate + NADP+ <=> UDP-N-acetyl-3-(1-carboxyvinyl)-D-glucosamine + NADPH + H+ (R03192, EC 1.3.1.98). Catalysed by UDP-N-acetylmuramate dehydrogenase: murB.

Cysteine biosynthesis, methionine => cysteine (module M00609, complete in this genome)
1) L-Methionine <=> S-Adenosyl-L-methionine. Reaction R00177 (U719_12615), as in step 1 of module M00034.
2) S-Adenosyl-L-methionine <=> S-Adenosyl-L-homocysteine (R10404, EC 2.1.1.-). Catalysed by putative AdoMet-dependent methyltransferase: U719_12915.
3) S-Adenosyl-L-homocysteine <=> S-Ribosyl-L-homocysteine. S-Adenosyl-L-homocysteine + H2O <=> S-Ribosyl-L-homocysteine + Adenine (R00194, EC 3.2.2.9). Catalysed by adenosylhomocysteine nucleosidase: U719_07110, U719_11555.
4) S-Ribosyl-L-homocysteine <=> L-Homocysteine. S-Ribosyl-L-homocysteine <=> (S)-4,5-Dihydroxypentane-2,3-dione + L-Homocysteine (R01291, EC 4.4.1.21). Catalysed by S-ribosylhomocysteine lyase: U719_12910.
5) L-Homocysteine <=> L-Cystathionine. O-Acetyl-L-serine + L-Homocysteine <=> L-Cystathionine + Acetate (R10305, EC 2.5.1.134). Catalysed by cystathionine beta-synthase (O-acetyl-L-serine): U719_12905.
6) L-Cystathionine <=> L-Cysteine. L-Cystathionine + H2O <=> L-Cysteine + Ammonia + 2-Oxobutanoate (R01001, EC 4.4.1.1). Catalysed by cystathionine gamma-lyase / homocysteine desulfhydrase: U719_00325, U719_12900.

Petrobactin biosynthesis, spermidine => petrobactin (module M01060, complete in this genome)
1) 3-Dehydroshikimate <=> 3,4-Dihydroxybenzoate. 3-Dehydroshikimate <=> 3,4-Dihydroxybenzoate + H2O (R01627, EC 4.2.1.118). Catalysed by 3-dehydroshikimate dehydratase: U719_06060.
2) 3,4-Dihydroxybenzoate <=> (3,4-Dihydroxybenzoyl)adenylate. ATP + 3,4-Dihydroxybenzoate <=> Diphosphate + (3,4-Dihydroxybenzoyl)adenylate (R12576, EC 6.2.1.62). Catalysed by 3,4-dihydroxybenzoate---[aryl-carrier protein] ligase: U719_06045.
3) (3,4-Dihydroxybenzoyl)adenylate <=> 3,4-Dihydroxybenzoyl-[aryl-carrier protein]. (3,4-Dihydroxybenzoyl)adenylate + Aryl-carrier protein <=> AMP + 3,4-Dihydroxybenzoyl-[aryl-carrier protein] (R12577, EC 6.2.1.62). Catalysed by 3,4-dihydroxybenzoate---[aryl-carrier protein] ligase: U719_06045.
4) New starting compound: Spermidine + Citrate <=> N-Citryl-spermidine. Spermidine + Citrate + ATP <=> N-Citryl-spermidine + AMP + Diphosphate (R12596, EC 6.3.2.-). Catalysed by spermidine-citrate ligase: U719_06035.
5) N-Citryl-spermidine <=> N8,N'8-Citryl-bis(spermidine). N-Citryl-spermidine + Spermidine + ATP <=> N8,N'8-Citryl-bis(spermidine) + AMP + Diphosphate (R12598, EC 6.3.2.-). Catalysed by 3,4-dihydroxybenzoyl-citryl-spermidine/N-citryl-spermidine--spermidine ligase: U719_06040.
6) N8,N'8-Citryl-bis(spermidine) <=> N1-(3,4-Dihydroxybenzoyl)-N8,N'8-citryl-bis(spermidine). N8,N'8-Citryl-bis(spermidine) + 3,4-Dihydroxybenzoyl-[aryl-carrier protein] <=> N1-(3,4-Dihydroxybenzoyl)-N8,N'8-citryl-bis(spermidine) + Aryl-carrier protein (R12600). Catalysed by petrobactin synthase: U719_06055.
7) From the product of step 4: N-Citryl-spermidine + 3,4-Dihydroxybenzoyl-[aryl-carrier protein] <=> N1-(3,4-Dihydroxybenzoyl)-N8-citryl spermidine. N-Citryl-spermidine + 3,4-Dihydroxybenzoyl-[aryl-carrier protein] <=> N1-(3,4-Dihydroxybenzoyl)-N8-citryl spermidine + Aryl-carrier protein (R12597). Catalysed by petrobactin synthase: U719_06055.
8) N1-(3,4-Dihydroxybenzoyl)-N8-citryl spermidine <=> N1-(3,4-Dihydroxybenzoyl)-N8,N'8-citryl-bis(spermidine). N1-(3,4-Dihydroxybenzoyl)-N8-citryl spermidine + Spermidine + ATP <=> N1-(3,4-Dihydroxybenzoyl)-N8,N'8-citryl-bis(spermidine) + AMP + Diphosphate (R12599, EC 6.3.2.-). Catalysed by 3,4-dihydroxybenzoyl-citryl-spermidine/N-citryl-spermidine--spermidine ligase: U719_06040.
9) N1-(3,4-Dihydroxybenzoyl)-N8,N'8-citryl-bis(spermidine) <=> Petrobactin. N1-(3,4-Dihydroxybenzoyl)-N8,N'8-citryl-bis(spermidine) + 3,4-Dihydroxybenzoyl-[aryl-carrier protein] <=> Petrobactin + Aryl-carrier protein (R12601). Catalysed by petrobactin synthase: U719_06055.

Ornithine biosynthesis, glutamate => ornithine (module M00028, complete in this genome)
1) L-Glutamate <=> N-Acetyl-L-glutamate. Acetyl-CoA + L-Glutamate <=> CoA + N-Acetyl-L-glutamate (R00259, EC 2.3.1.1). Catalysed by glutamate N-acetyltransferase / amino-acid N-acetyltransferase: U719_02975.
2) N-Acetyl-L-glutamate <=> N-Acetyl-L-glutamate 5-phosphate. ATP + N-Acetyl-L-glutamate <=> ADP + N-Acetyl-L-glutamate 5-phosphate (R02649, EC 2.7.2.8). Catalysed by acetylglutamate kinase: U719_02980.
3) N-Acetyl-L-glutamate 5-phosphate <=> N-Acetyl-L-glutamate 5-semialdehyde. N-Acetyl-L-glutamate 5-semialdehyde + Orthophosphate + NADP+ <=> N-Acetyl-L-glutamate 5-phosphate + NADPH + H+ (R03443, EC 1.2.1.38). Catalysed by N-acetyl-gamma-glutamyl-phosphate reductase: U719_02970.
4) N-Acetyl-L-glutamate 5-semialdehyde <=> N-Acetylornithine. N-Acetylornithine + 2-Oxoglutarate <=> N-Acetyl-L-glutamate 5-semialdehyde + L-Glutamate (R02283, EC 2.6.1.11). Catalysed by acetylornithine/N-succinyldiaminopimelate aminotransferase: argD (U719_02985).
5) N-Acetylornithine <=> L-Ornithine. N-Acetylornithine + L-Glutamate <=> L-Ornithine + N-Acetyl-L-glutamate (R02282, EC 2.3.1.35). Catalysed by glutamate N-acetyltransferase / amino-acid N-acetyltransferase: U719_02975.

Guanine ribonucleotide biosynthesis, IMP => GDP,GTP (module M00050, complete in this genome)
1) IMP <=> Xanthosine 5'-phosphate. IMP + NAD+ + H2O <=> Xanthosine 5'-phosphate + NADH + H+ (R01130, EC 1.1.1.205). Catalysed by IMP dehydrogenase: U719_16595.
2) Xanthosine 5'-phosphate <=> GMP. ATP + Xanthosine 5'-phosphate + Ammonia <=> AMP + Diphosphate + GMP (R01230, EC 6.3.5.2). Catalysed by GMP synthase (glutamine-hydrolysing): U719_02255. Alternatively: ATP + Xanthosine 5'-phosphate + L-Glutamine + H2O <=> AMP + Diphosphate + GMP + L-Glutamate (R01231, EC 6.3.5.2). Catalysed by GMP synthase (glutamine-hydrolysing): U719_02255.
3) GMP <=> GDP. ATP + GMP <=> ADP + GDP (R00332, EC 2.7.4.8). Catalysed by guanylate kinase: U719_08375, U719_10880.
4) GDP <=> GTP. ATP + GDP <=> ADP + GTP (R00330, EC 2.7.4.6). Catalysed by nucleoside-diphosphate kinase: U719_10205.

Pyrimidine ribonucleotide biosynthesis, UMP => UDP/UTP,CDP/CTP (module M00052, complete in this genome)
1) UMP <=> UDP. ATP + UMP <=> ADP + UDP (R00158, EC 2.7.4.22). Catalysed by uridylate kinase: pyrH (U719_10475).
2) UDP <=> UTP. ATP + UDP <=> ADP + UTP (R00156, EC 2.7.4.6). Catalysed by nucleoside-diphosphate kinase: U719_10205.
3) UTP <=> CTP. ATP + UTP + Ammonia <=> ADP + Orthophosphate + CTP (R00571, EC 6.3.4.2). Catalysed by CTP synthase: pyrG (U719_14940). Alternatively: ATP + UTP + L-Glutamine + H2O <=> ADP + Orthophosphate + CTP + L-Glutamate (R00573, EC 6.3.4.2). Catalysed by CTP synthase: pyrG.
4) CTP <=> CDP. ATP + CDP <=> ADP + CTP (R00570, EC 2.7.4.6). Catalysed by nucleoside-diphosphate kinase: U719_10205.

NAD biosynthesis, aspartate => quinolinate => NAD (module M00115, complete in this genome)
1) L-Aspartate <=> Iminoaspartate. L-Aspartate + Oxygen <=> Iminoaspartate + Hydrogen peroxide (R00481, EC 1.4.3.16). Catalysed by L-aspartate oxidase: U719_11735.
2) Iminoaspartate <=> Quinolinate. Quinolinate + 2 H2O + Orthophosphate <=> Iminoaspartate + Glycerone phosphate (R04292, EC 2.5.1.72). Catalysed by quinolinate synthase: U719_11725.
3) Quinolinate <=> Nicotinate D-ribonucleotide. Nicotinate D-ribonucleotide + Diphosphate + CO2 <=> Quinolinate + 5-Phospho-alpha-D-ribose 1-diphosphate (R03348, EC 2.4.2.19). Catalysed by nicotinate-nucleotide pyrophosphorylase (carboxylating): U719_11730.
4) Nicotinate D-ribonucleotide <=> Deamino-NAD+. ATP + Nicotinate D-ribonucleotide <=> Diphosphate + Deamino-NAD+ (R03005, EC 2.7.7.18). Catalysed by nicotinate-nucleotide adenylyltransferase: U719_04045.
5) Deamino-NAD+ <=> NAD+. ATP + Deamino-NAD+ + Ammonia <=> AMP + Diphosphate + NAD+ (R00189, EC 6.3.1.5). Catalysed by NAD+ synthase: nadE (U719_11350).

Pantothenate biosynthesis, valine/L-aspartate => pantothenate (module M00119, complete in this genome)
1) L-Valine <=> 3-Methyl-2-oxobutanoic acid. L-Valine + 2-Oxoglutarate <=> 3-Methyl-2-oxobutanoic acid + L-Glutamate (R01214, EC 2.6.1.42). Catalysed by branched-chain amino acid aminotransferase: U719_02575.
2) 3-Methyl-2-oxobutanoic acid <=> 2-Dehydropantoate. 5,10-Methylenetetrahydrofolate + 3-Methyl-2-oxobutanoic acid + H2O <=> Tetrahydrofolate + 2-Dehydropantoate (R01226, EC 2.1.2.11). Catalysed by 3-methyl-2-oxobutanoate hydroxymethyltransferase: panB (U719_10120).
3) 2-Dehydropantoate <=> (R)-Pantoate. (R)-Pantoate + NADP+ <=> 2-Dehydropantoate + NADPH + H+ (R02472, EC 1.1.1.169). Catalysed by 2-dehydropantoate 2-reductase: U719_06380, U719_11085, U719_16275.
4) New starting compound: L-Aspartate <=> beta-Alanine. L-Aspartate <=> beta-Alanine + CO2 (R00489, EC 4.1.1.11). Catalysed by aspartate 1-decarboxylase: U719_10110.
5) (R)-Pantoate + beta-Alanine <=> Pantothenate. ATP + (R)-Pantoate + beta-Alanine <=> AMP + Diphosphate + Pantothenate (R02473, EC 6.3.2.1). Catalysed by pantoate--beta-alanine ligase: U719_10115.

Pentose phosphate pathway, non-oxidative phase, fructose-6P => ribose-5P (module M00007, complete in this genome)
1) D-Fructose 6-phosphate + D-Glyceraldehyde 3-phosphate <=> D-Erythrose 4-phosphate + D-Xylulose 5-phosphate (R01067, EC 2.2.1.1). Catalysed by transketolase: U719_05725.
2) D-Erythrose 4-phosphate + D-Fructose 6-phosphate <=> Sedoheptulose 7-phosphate + D-Glyceraldehyde 3-phosphate. Sedoheptulose 7-phosphate + D-Glyceraldehyde 3-phosphate <=> D-Erythrose 4-phosphate + D-Fructose 6-phosphate (R08575, EC 2.2.1.2). Catalysed by transaldolase: U719_14895.
3) Sedoheptulose 7-phosphate + D-Glyceraldehyde 3-phosphate <=> D-Ribose 5-phosphate + D-Xylulose 5-phosphate (R01641, EC 2.2.1.1). Catalysed by transketolase: U719_05725.
4) D-Xylulose 5-phosphate <=> D-Ribulose 5-phosphate. D-Ribulose 5-phosphate <=> D-Xylulose 5-phosphate (R01529, EC 5.1.3.1). Catalysed by ribulose-phosphate 3-epimerase: U719_10835.
5) D-Ribulose 5-phosphate <=> D-Ribose 5-phosphate. D-Ribose 5-phosphate <=> D-Ribulose 5-phosphate (R01056, EC 5.3.1.6). Catalysed by ribose 5-phosphate isomerase A: U719_05945; ribose 5-phosphate isomerase B: U719_14695.

Coenzyme A biosynthesis, pantothenate => CoA (module M00120, complete in this genome)
1) Pantothenate <=> D-4'-Phosphopantothenate. ATP + Pantothenate <=> ADP + D-4'-Phosphopantothenate (R03018, EC 2.7.1.33). Catalysed by type III pantothenate kinase: U719_00190.
2) D-4'-Phosphopantothenate <=> (R)-4'-Phosphopantothenoyl-L-cysteine. CTP + D-4'-Phosphopantothenate + L-Cysteine <=> CMP + Diphosphate + (R)-4'-Phosphopantothenoyl-L-cysteine (R04231, EC 6.3.2.5). Catalysed by phosphopantothenoylcysteine decarboxylase / phosphopantothenate---cysteine ligase: U719_10870.
3) (R)-4'-Phosphopantothenoyl-L-cysteine <=> Pantetheine 4'-phosphate. (R)-4'-Phosphopantothenoyl-L-cysteine <=> Pantetheine 4'-phosphate + CO2 (R03269, EC 4.1.1.36). Catalysed by phosphopantothenoylcysteine decarboxylase / phosphopantothenate---cysteine ligase: U719_10870.
4) Pantetheine 4'-phosphate <=> Dephospho-CoA. ATP + Pantetheine 4'-phosphate <=> Diphosphate + Dephospho-CoA (R03035, EC 2.7.7.3). Catalysed by pantetheine-phosphate adenylyltransferase: U719_11110.
5) Dephospho-CoA <=> CoA. ATP + Dephospho-CoA <=> ADP + CoA (R00130, EC 2.7.1.24). Catalysed by dephospho-CoA kinase: U719_12200.

Adenine ribonucleotide biosynthesis, IMP => ADP,ATP (module M00049, complete in this genome)
1) IMP <=> N6-(1,2-Dicarboxyethyl)-AMP. GTP + IMP + L-Aspartate <=> GDP + Orthophosphate + N6-(1,2-Dicarboxyethyl)-AMP (R01135, EC 6.3.4.4). Catalysed by adenylosuccinate synthase: U719_16450.
2) N6-(1,2-Dicarboxyethyl)-AMP <=> AMP. N6-(1,2-Dicarboxyethyl)-AMP <=> Fumarate + AMP (R01083, EC 4.3.2.2). Catalysed by adenylosuccinate lyase: U719_02360.
3) AMP <=> ADP. ATP + AMP <=> 2 ADP (R00127, EC 2.7.4.3). Catalysed by adenylate kinase: U719_00590.
4) ADP <=> ATP. ATP + NDP <=> ADP + Nucleoside triphosphate (R00331, EC 2.7.4.6). Catalysed by nucleoside-diphosphate kinase: U719_10205.

Polyamine biosynthesis, arginine => agmatine => putrescine => spermidine (module M00133, complete in this genome)
1) L-Arginine <=> Agmatine. L-Arginine <=> Agmatine + CO2 (R00566, EC 4.1.1.19). Catalysed by arginine decarboxylase: U719_11265.
2) Agmatine <=> Putrescine. Agmatine + H2O <=> Putrescine + Urea (R01157, EC 3.5.3.11). Catalysed by agmatinase: U719_01295.
3) New starting compound: S-Adenosyl-L-methionine <=> S-Adenosylmethioninamine. Reaction R00178 (U719_12190), as in step 2 of module M00034.
4) S-Adenosylmethioninamine + Putrescine <=> Spermidine. Reaction R01920 (U719_01290), as in step 3 of module M00034.

C1-unit interconversion, prokaryotes (module M00140, complete in this genome)
1) Tetrahydrofolate <=> 5,10-Methylenetetrahydrofolate. 5,10-Methylenetetrahydrofolate + Glycine + H2O <=> Tetrahydrofolate + L-Serine (R00945, EC 2.1.2.1). Catalysed by glycine hydroxymethyltransferase: U719_14685.
2) 5,10-Methylenetetrahydrofolate <=> 5,10-Methenyltetrahydrofolate. 5,10-Methylenetetrahydrofolate + NADP+ <=> 5,10-Methenyltetrahydrofolate + NADPH (R01220, EC 1.5.1.5). Catalysed by methylenetetrahydrofolate dehydrogenase (NADP+) / methenyltetrahydrofolate cyclohydrolase: U719_04730.
3) 5,10-Methenyltetrahydrofolate <=> 10-Formyltetrahydrofolate. 5,10-Methenyltetrahydrofolate + H2O <=> 10-Formyltetrahydrofolate + H+ (R01655, EC 3.5.4.9). Catalysed by methylenetetrahydrofolate dehydrogenase (NADP+) / methenyltetrahydrofolate cyclohydrolase: U719_04730.
4) 10-Formyltetrahydrofolate <=> Tetrahydrofolate. Tetrahydrofolate + Formate + ATP <=> ADP + Orthophosphate + 10-Formyltetrahydrofolate (R00943, EC 6.3.4.3). Catalysed by formate--tetrahydrofolate ligase: U719_03030.

Formaldehyde assimilation, ribulose monophosphate pathway (module M00345, complete in this genome)
1) D-Ribulose 5-phosphate + Formaldehyde <=> D-arabino-Hex-3-ulose 6-phosphate (R05338, EC 4.1.2.43). Catalysed by 3-hexulose-6-phosphate synthase: U719_13055.
2) D-arabino-Hex-3-ulose 6-phosphate <=> D-Fructose 6-phosphate (R05339, EC 5.3.1.27). Catalysed by 6-phospho-3-hexuloisomerase: U719_13050.
3) D-Fructose 6-phosphate <=> D-Fructose 1,6-bisphosphate. Reaction R00756 (U719_12260), as in step 3 of module M00001.
4) D-Fructose 1,6-bisphosphate <=> D-Glyceraldehyde 3-phosphate. Reaction R01068 (U719_14900), as in step 4 of module M00001.

Glycine cleavage system (module M00621, complete in this genome)
1) Glycine + Lipoylprotein <=> [Protein]-S8-aminomethyldihydrolipoyllysine + CO2 (R03425, EC 1.4.4.2). Catalysed by glycine cleavage system P protein (glycine dehydrogenase) subunit 1: U719_04660; glycine cleavage system P protein (glycine dehydrogenase) subunit 2: U719_04665.
2) [Protein]-S8-aminomethyldihydrolipoyllysine + Tetrahydrofolate <=> Dihydrolipoylprotein + 5,10-Methylenetetrahydrofolate + Ammonia (R04125, EC 2.1.2.10). Catalysed by glycine cleavage system T protein (aminomethyltransferase): U719_04655.
3) Dihydrolipoylprotein <=> Lipoylprotein. Dihydrolipoylprotein + NAD+ <=> Lipoylprotein + NADH + H+ (R03815, EC 1.8.1.4). Catalysed by dihydrolipoyl dehydrogenase: U719_01965, U719_04805, U719_11275.
4) From the substrate of step 2: Glycine + Tetrahydrofolate <=> Ammonia + 5,10-Methylenetetrahydrofolate. Glycine + Tetrahydrofolate + NAD+ <=> 5,10-Methylenetetrahydrofolate + Ammonia + CO2 + NADH + H+ (R01221, EC 1.4.1.27). Catalysed by glycine cleavage system P protein (glycine dehydrogenase) subunit 1: U719_04660; glycine cleavage system P protein (glycine dehydrogenase) subunit 2: U719_04665; dihydrolipoyl dehydrogenase: U719_01965, U719_04805, U719_11275; glycine cleavage system T protein (aminomethyltransferase): U719_04655; glycine cleavage system H protein: U719_12925.

Galactose degradation, Leloir pathway, galactose => alpha-D-glucose-1P (module M00632, complete in this genome)
1) D-Galactose <=> alpha-D-Galactose (R10619, EC 5.1.3.3). Catalysed by aldose 1-epimerase: U719_01410, U719_01950.
2) alpha-D-Galactose <=> alpha-D-Galactose 1-phosphate. ATP + alpha-D-Galactose <=> ADP + alpha-D-Galactose 1-phosphate (R01092, EC 2.7.1.6). Catalysed by galactokinase: U719_01935.
3) alpha-D-Galactose 1-phosphate + UDP-glucose <=> UDP-alpha-D-galactose + D-Glucose 1-phosphate. UDP-glucose + alpha-D-Galactose 1-phosphate <=> D-Glucose 1-phosphate + UDP-alpha-D-galactose (R00955, EC 2.7.7.12). Catalysed by UDPglucose--hexose-1-phosphate uridylyltransferase: U719_01945.
4) UDP-alpha-D-galactose <=> UDP-glucose. UDP-glucose <=> UDP-alpha-D-galactose (R00291, EC 5.1.3.2). Catalysed by UDP-glucose 4-epimerase: U719_01940, U719_14235.

Fatty acid biosynthesis, initiation (module M00082, complete in this genome)
1) Acetyl-CoA <=> Malonyl-CoA. ATP + Acetyl-CoA + HCO3- <=> ADP + Orthophosphate + Malonyl-CoA (R00742, EC 6.4.1.2). Catalysed by acetyl-CoA carboxylase, biotin carboxylase subunit: U719_04720; acetyl-CoA carboxylase carboxyl transferase subunit alpha: U719_12265; acetyl-CoA carboxylase carboxyl transferase subunit beta: U719_12270; acetyl-CoA carboxylase biotin carboxyl carrier protein: U719_04715.
2) Malonyl-CoA <=> Malonyl-[acyl-carrier protein]. Malonyl-CoA + Acyl-carrier protein <=> CoA + Malonyl-[acyl-carrier protein] (R01626, EC 2.3.1.39). Catalysed by [acyl-carrier-protein] S-malonyltransferase: U719_10775.
3) From the substrate of step 1: Acetyl-CoA <=> Acetyl-[acyl-carrier protein]. Reaction R01624. No gene is listed for this step.
4) Acetyl-[acyl-carrier protein] + Malonyl-[acyl-carrier protein] <=> Acetoacetyl-[acp]. Reaction R04355 (U719_11545), as in step 1 of module M00083.
Alternative to steps 3-4: Acetyl-CoA + Malonyl-[acyl-carrier protein] <=> Acetoacetyl-[acp]. Acetyl-CoA + Malonyl-[acyl-carrier protein] <=> Acetoacetyl-[acp] + CoA + CO2 (R10707, EC 2.3.1.180). Catalysed by 3-oxoacyl-[acyl-carrier-protein] synthase III: U719_11550.

Glycogen biosynthesis, glucose-1P => glycogen/starch (module M00854, complete in this genome)
1) D-Glucose 1-phosphate <=> UDP-glucose. UTP + D-Glucose 1-phosphate <=> Diphosphate + UDP-glucose (R00289, EC 2.7.7.9). Catalysed by UTP--glucose-1-phosphate uridylyltransferase: U719_14290.
2) UDP-glucose <=> Amylose. Reaction R00292. No gene is listed for this step.
3) From the substrate of step 1: D-Glucose 1-phosphate <=> ADP-glucose. ATP + D-Glucose 1-phosphate <=> Diphosphate + ADP-glucose (R00948, EC 2.7.7.27). Catalysed by glucose-1-phosphate adenylyltransferase: glgC (U719_03565), U719_03570.
4) ADP-glucose <=> Amylose. ADP-glucose + Amylose <=> ADP + Amylose (R02421, EC 2.4.1.21). Catalysed by starch synthase: U719_03575.
5) Amylose <=> Starch (R02110, EC 2.4.1.18). Catalysed by 1,4-alpha-glucan branching enzyme: U719_04540.

Proline metabolism (module M00972, complete in this genome)
1) L-Ornithine <=> L-Glutamate 5-semialdehyde. L-Ornithine + 2-Oxoglutarate <=> L-Glutamate 5-semialdehyde + L-Glutamate (R00667, EC 2.6.1.13). Catalysed by ornithine--oxo-acid transaminase: rocD (U719_02645).
2) L-Glutamate 5-semialdehyde <=> (S)-1-Pyrroline-5-carboxylate. L-Glutamate 5-semialdehyde <=> (S)-1-Pyrroline-5-carboxylate + H2O (R03314). Non-enzymatic.
3) (S)-1-Pyrroline-5-carboxylate <=> L-Proline. L-Proline + NAD+ <=> (S)-1-Pyrroline-5-carboxylate + NADH + H+ (R01248, EC 1.5.1.2). Catalysed by pyrroline-5-carboxylate reductase: U719_15805. Alternatively: L-Proline + NADP+ <=> (S)-1-Pyrroline-5-carboxylate + NADPH + H+ (R01251, EC 1.5.1.2). Catalysed by pyrroline-5-carboxylate reductase: U719_15805.
4) L-Proline <=> (S)-1-Pyrroline-5-carboxylate. L-Proline + Quinone <=> (S)-1-Pyrroline-5-carboxylate + Hydroquinone (R01253, EC 1.5.5.2). Catalysed by proline dehydrogenase: U719_02325, U719_12975.

Thiamine salvage pathway, HMP/HET => TMP (module M00899, complete in this genome)
1) 5-(2-Hydroxyethyl)-4-methylthiazole <=> 4-Methyl-5-(2-phosphooxyethyl)thiazole. ATP + 5-(2-Hydroxyethyl)-4-methylthiazole <=> ADP + 4-Methyl-5-(2-phosphooxyethyl)thiazole (R04448, EC 2.7.1.50). Catalysed by hydroxyethylthiazole kinase: U719_02840.
2) New starting compound: 4-Amino-5-hydroxymethyl-2-methylpyrimidine <=> 4-Amino-2-methyl-5-(phosphooxymethyl)pyrimidine. ATP + 4-Amino-5-hydroxymethyl-2-methylpyrimidine <=> ADP + 4-Amino-2-methyl-5-(phosphooxymethyl)pyrimidine (R03471, EC 2.7.1.49). Catalysed by hydroxymethylpyrimidine/phosphomethylpyrimidine kinase: U719_02835.
3) 4-Amino-2-methyl-5-(phosphooxymethyl)pyrimidine <=> 4-Amino-5-hydroxymethyl-2-methylpyrimidine diphosphate. ATP + 4-Amino-2-methyl-5-(phosphooxymethyl)pyrimidine <=> ADP + 4-Amino-5-hydroxymethyl-2-methylpyrimidine diphosphate (R04509, EC 2.7.4.7). Catalysed by hydroxymethylpyrimidine/phosphomethylpyrimidine kinase: U719_02835.
4) 4-Amino-5-hydroxymethyl-2-methylpyrimidine diphosphate + 4-Methyl-5-(2-phosphooxyethyl)thiazole <=> Thiamin monophosphate. 4-Amino-5-hydroxymethyl-2-methylpyrimidine diphosphate + 4-Methyl-5-(2-phosphooxyethyl)thiazole <=> Diphosphate + Thiamin monophosphate (R03223, EC 2.5.1.3). Catalysed by thiamine-phosphate pyrophosphorylase: U719_02845.

Pyruvate oxidation, pyruvate => acetyl-CoA (module M00307, complete in this genome)
1) Pyruvate + Thiamin diphosphate => 2-(alpha-Hydroxyethyl)thiamine diphosphate. Pyruvate + Thiamin diphosphate <=> 2-(alpha-Hydroxyethyl)thiamine diphosphate + CO2 (R00014, EC 1.2.4.1, 2.2.1.6). Catalysed by pyruvate dehydrogenase E1 component subunit alpha: U719_11290; pyruvate dehydrogenase E1 component subunit beta: U719_11285; acetolactate synthase I/II/III large subunit: U719_01355, U719_12510.
2) 2-(alpha-Hydroxyethyl)thiamine diphosphate + Enzyme N6-(lipoyl)lysine <=> [Dihydrolipoyllysine-residue acetyltransferase] S-acetyldihydrolipoyllysine + Thiamin diphosphate (R03270, EC 1.2.4.1). Catalysed by pyruvate dehydrogenase E1 component subunit alpha: U719_11290; pyruvate dehydrogenase E1 component subunit beta: U719_11285.
3) [Dihydrolipoyllysine-residue acetyltransferase] S-acetyldihydrolipoyllysine => Acetyl-CoA + Enzyme N6-(dihydrolipoyl)lysine. Acetyl-CoA + Enzyme N6-(dihydrolipoyl)lysine <=> CoA + [Dihydrolipoyllysine-residue acetyltransferase] S-acetyldihydrolipoyllysine (R02569, EC 2.3.1.12). Catalysed by pyruvate dehydrogenase E2 component (dihydrolipoyllysine-residue acetyltransferase): U719_11280.
Alternative to steps 1-3: Pyruvate <=> Acetyl-CoA. Pyruvate + CoA + NAD+ <=> Acetyl-CoA + CO2 + NADH + H+ (R00209, EC 1.2.1.104). Catalysed by pyruvate dehydrogenase E1 component subunit alpha: U719_11290; pyruvate dehydrogenase E1 component subunit beta: U719_11285; dihydrolipoyl dehydrogenase: U719_01965, U719_04805, U719_11275; pyruvate dehydrogenase E2 component (dihydrolipoyllysine-residue acetyltransferase): U719_11280. Alternatively: 2 Reduced ferredoxin + Acetyl-CoA + CO2 + 2 H+ <=> 2 Oxidized ferredoxin + Pyruvate + CoA (R01196, EC 1.2.7.11). Catalysed by 2-oxoglutarate/2-oxoacid ferredoxin oxidoreductase subunit alpha: U719_05375; 2-oxoglutarate/2-oxoacid ferredoxin oxidoreductase subunit beta: U719_05380.
4) Enzyme N6-(dihydrolipoyl)lysine <=> Enzyme N6-(lipoyl)lysine. Reaction R07618 (U719_01965, U719_04805, U719_11275), as in step 6 of module M00009.

Phosphatidylethanolamine (PE) biosynthesis, PA => PS => PE (module M00093, complete in this genome)
1) Phosphatidate <=> CDP-diacylglycerol. CTP + Phosphatidate <=> Diphosphate + CDP-diacylglycerol (R01799, EC 2.7.7.41). Catalysed by phosphatidate cytidylyltransferase: U719_10460.
2) CDP-diacylglycerol <=> Phosphatidylserine. CDP-diacylglycerol + L-Serine <=> CMP + Phosphatidylserine (R01800, EC 2.7.8.8). Catalysed by CDP-diacylglycerol---serine O-phosphatidyltransferase: U719_03930.
3) Phosphatidylserine <=> Phosphatidylethanolamine. Phosphatidylserine <=> Phosphatidylethanolamine + CO2 (R02055, EC 4.1.1.65). Catalysed by phosphatidylserine decarboxylase: U719_04015, U719_07305.

Arginine biosynthesis, ornithine => arginine (module M00844, complete in this genome)
1) Carbamoyl phosphate + L-Ornithine <=> L-Citrulline. Carbamoyl phosphate + L-Ornithine <=> Orthophosphate + L-Citrulline (R01398, EC 2.1.3.3). Catalysed by ornithine carbamoyltransferase: U719_03000.
2) L-Citrulline + L-Aspartate <=> N-(L-Arginino)succinate. ATP + L-Citrulline + L-Aspartate <=> AMP + Diphosphate + N-(L-Arginino)succinate (R01954, EC 6.3.4.5). Catalysed by argininosuccinate synthase: U719_02540.
3) N-(L-Arginino)succinate <=> L-Arginine + Fumarate. N-(L-Arginino)succinate <=> Fumarate + L-Arginine (R01086, EC 4.3.2.1). Catalysed by argininosuccinate lyase: U719_02545.

Lipoic acid biosynthesis, animals and bacteria, octanoyl-ACP => dihydrolipoyl-H => dihydrolipoyl-E2 (module M00883, complete in this genome)
1) Octanoyl-[acp] <=> [Glycine cleavage system H]-N6-octanoyl-L-lysine. Octanoyl-[acp] + Glycine cleavage system H <=> [Glycine cleavage system H]-N6-octanoyl-L-lysine + Acyl-carrier protein (R12428, EC 2.3.1.181). Catalysed by lipoyl(octanoyl) transferase: U719_04675.
2) [Glycine cleavage system H]-N6-octanoyl-L-lysine <=> Dihydrolipoylprotein. [Glycine cleavage system H]-N6-octanoyl-L-lysine + [Fe-S] cluster scaffold protein carrying a [4Fe-4S]2+ cluster + 2 S-Adenosyl-L-methionine + 2 Reduced [2Fe-2S] ferredoxin + 8 H+ <=> Dihydrolipoylprotein + [Fe-S] cluster scaffold protein + 2 Hydrogen sulfide + 4 Fe2+ + 2 L-Methionine + 2 5'-Deoxyadenosine + 2 Oxidized [2Fe-2S] ferredoxin (R12424, EC 2.8.1.8). Catalysed by lipoyl synthase: U719_12835.
3) Dihydrolipoylprotein <=> Enzyme N6-(dihydrolipoyl)lysine. Dihydrolipoylprotein + Lipoyl-carrier protein E2 <=> Glycine cleavage system H + Enzyme N6-(dihydrolipoyl)lysine (R12432, EC 2.3.1.204). Catalysed by lipoyl-[GcvH]:protein N-lipoyltransferase: U719_01235.

Cysteine biosynthesis, serine => cysteine (module M00021, complete in this genome)
1) L-Serine <=> O-Acetyl-L-serine. L-Serine + Acetyl-CoA <=> O-Acetyl-L-serine + CoA (R00586, EC 2.3.1.30). Catalysed by serine O-acetyltransferase: U719_00375.
2) O-Acetyl-L-serine + Hydrogen sulfide <=> L-Cysteine. O-Acetyl-L-serine + Hydrogen sulfide <=> L-Cysteine + Acetate (R00897, EC 2.5.1.47). Catalysed by cysteine synthase: U719_00205.

GABA biosynthesis, eukaryotes, putrescine => GABA (module M00135, complete in this genome)
1) Putrescine <=> N-Acetylputrescine. Reaction R01156. No gene is listed for this step.
2) N-Acetylputrescine <=> N4-Acetylaminobutanal. N-Acetylputrescine + H2O + Oxygen <=> N4-Acetylaminobutanal + Ammonia + Hydrogen peroxide (R04025, EC 1.4.3.4). Catalysed by monoamine oxidase: U719_08310.
3) N4-Acetylaminobutanal <=> 4-Acetamidobutanoate. N4-Acetylaminobutanal + NAD+ + H2O <=> 4-Acetamidobutanoate + NADH + H+ (R05050, EC 1.2.1.3). Catalysed by aldehyde dehydrogenase (NAD+): U719_02030, U719_03090, U719_07560.
4) 4-Acetamidobutanoate <=> 4-Aminobutanoate. Reaction R01987. No gene is listed for this step.

Phosphate acetyltransferase-acetate kinase pathway, acetyl-CoA => acetate (module M00579, complete in this genome)
1) Acetyl-CoA <=> Acetyl phosphate. Acetyl-CoA + Orthophosphate <=> CoA + Acetyl phosphate (R00230, EC 2.3.1.8). Catalysed by phosphate acetyltransferase: eutD (U719_01105).
2) Acetyl phosphate <=> Acetate. ATP + Acetate <=> ADP + Acetyl phosphate (R00315, EC 2.7.2.1). Catalysed by acetate kinase: U719_12325.

UDP-GlcA/GalA biosynthesis, UDP-Glc => UDP-GlcA => UDP-GalA (module M00999, complete in this genome)
1) UDP-glucose <=> UDP-glucuronate. UDP-glucose + H2O + 2 NAD+ <=> UDP-glucuronate + 2 NADH + 2 H+ (R00286, EC 1.1.1.22). Catalysed by UDPglucose 6-dehydrogenase: U719_14490.
2) UDP-glucuronate <=> UDP-D-galacturonate (R01385, EC 5.1.3.6). Catalysed by UDP-glucuronate 4-epimerase: U719_14110, U719_15450.

UDP-ManNAcA biosynthesis, UDP-GlcNAc => UDP-ManNAcA (module M01014, complete in this genome)
1) UDP-N-acetyl-alpha-D-glucosamine <=> UDP-N-acetyl-D-mannosamine (R00420, EC 5.1.3.14). Catalysed by UDP-N-acetylglucosamine 2-epimerase (non-hydrolysing): U719_04250, U719_14650.
2) UDP-N-acetyl-D-mannosamine <=> UDP-N-acetyl-D-mannosaminouronate. UDP-N-acetyl-D-mannosamine + 2 NAD+ + H2O <=> UDP-N-acetyl-D-mannosaminouronate + 2 NADH + 2 H+ (R03317, EC 1.1.1.336). Catalysed by UDP-N-acetyl-D-mannosaminuronic acid dehydrogenase: U719_04235.

Tetrahydrofolate biosynthesis, GTP => THF (module M00126, partly present)
1) GTP <=> Formamidopyrimidine nucleoside triphosphate. Reaction R00428 (U719_01185), as in step 1 of module M00988.
2) Formamidopyrimidine nucleoside triphosphate <=> 2,5-Diaminopyrimidine nucleoside triphosphate. Reaction R05046 (U719_01185), as in step 2 of module M00988.
3) 2,5-Diaminopyrimidine nucleoside triphosphate <=> 2,5-Diamino-6-(5'-triphosphoryl-3',4'-trihydroxy-2'-oxopentyl)-amino-4-oxopyrimidine. Reaction R05048 (U719_01185), as in step 3 of module M00988.
4) 2,5-Diamino-6-(5'-triphosphoryl-3',4'-trihydroxy-2'-oxopentyl)-amino-4-oxopyrimidine <=> 7,8-Dihydroneopterin 3'-triphosphate. Reaction R04639 (U719_01185), as in step 4 of module M00988.
5) 7,8-Dihydroneopterin 3'-triphosphate <=> Dihydroneopterin phosphate. Reaction R04638. No gene is listed for this step.
6) Dihydroneopterin phosphate <=> 7,8-Dihydroneopterin. Reaction R04621. No gene is listed for this step.
